Carbon fixation in photosynthetic organisms - Acinetobacter sp. WCHAc010052
KEGG pathway acwc00710
Organism: Acinetobacter sp. WCHAc010052 (Prokaryotes > Bacteria > other Gammaproteobacteria > Acinetobacter)
Projected from a reference pathway through KEGG orthologs, so not all of it need apply to this organism.
Only part of this genome's gene assignments is listed here.
Class: Metabolism > Energy metabolism

Reactions
3-Phospho-D-glycerate => 3-Phospho-D-glyceroyl phosphate. ATP + 3-Phospho-D-glycerate <=> ADP + 3-Phospho-D-glyceroyl phosphate (R01512, EC 2.7.2.3). Catalysed by phosphoglycerate kinase: pgk (CDG61_07550).
3-Phospho-D-glyceroyl phosphate => D-Glyceraldehyde 3-phosphate. D-Glyceraldehyde 3-phosphate + Orthophosphate + NAD+ <=> 3-Phospho-D-glyceroyl phosphate + NADH + H+ (R01061, EC 1.2.1.12). Catalysed by glyceraldehyde 3-phosphate dehydrogenase (phosphorylating): CDG61_06670.
D-Fructose 1,6-bisphosphate => D-Fructose 6-phosphate. D-Fructose 1,6-bisphosphate + H2O <=> D-Fructose 6-phosphate + Orthophosphate (R00762, EC 3.1.3.11). Catalysed by fructose-1,6-bisphosphatase I: CDG61_06265.
D-Fructose 6-phosphate + D-Glyceraldehyde 3-phosphate <=> D-Erythrose 4-phosphate + D-Xylulose 5-phosphate (R01067, EC 2.2.1.1). Catalysed by transketolase: tkt (CDG61_10195).
Sedoheptulose 7-phosphate + D-Glyceraldehyde 3-phosphate <=> D-Ribose 5-phosphate + D-Xylulose 5-phosphate (R01641, EC 2.2.1.1). Catalysed by transketolase: tkt.
D-Ribose 5-phosphate <=> D-Ribulose 5-phosphate (R01056, EC 5.3.1.6). Catalysed by ribose 5-phosphate isomerase A: rpiA (CDG61_08030).
